Pathway: Limonene and pinene degradation - Mycobacterium tuberculosis variant bovis BCG Mexico
KEGG pathway mbm00903
Organism: Mycobacterium tuberculosis variant bovis BCG Mexico (Prokaryotes > Bacteria > Actinomycetota > Mycobacterium)
Genes are placed on KEGG's reference pathway by orthology. The organism may not use every step.
Class: Metabolism > Metabolism of terpenoids and polyketides

Reactions
* Perillyl aldehyde => Perillic acid. Perillyl aldehyde + H2O + NAD+ <=> Perillic acid + NADH + H+ (R06366, EC 1.2.1.3). Catalysed by aldehyde dehydrogenase (NAD+): BCGMEX_0153, BCGMEX_0228c, aldA (BCGMEX_0791).
* Limonene-1,2-epoxide => Limonene-1,2-diol. Limonene-1,2-epoxide + H2O <=> Limonene-1,2-diol (R05784, EC 3.3.2.8). Catalysed by limonene-1,2-epoxide hydrolase: ephG (BCGMEX_2747).
* (4S)-Limonene-1,2-epoxide => (1R,2R,4S)-Limonene-1,2-diol. (4S)-Limonene-1,2-epoxide + H2O <=> (1R,2R,4S)-Limonene-1,2-diol (R09387, EC 3.3.2.8). Catalysed by limonene-1,2-epoxide hydrolase: ephG.
